protein (wtscott31/megasphaera-mjr8396c-gem): polyhydroxybutanoate biosynthesis
Organism: Bifidobacterium adolescentis
9 reactions and 2 genes.

- NADP + (R)-3-Hydroxyacyl-CoA <=> H+ + NADPH + 3-Oxoacyl-CoA in the cytosol. (3R)-3-Hydroxyacyl-CoA:NADP+ oxidoreductase (EC 1.1.1.330), encoded by WP_003808923.1 or WP_003810233.1. KEGG R01779; MetaNetX MNXR107165.
- NAD + M_3_Hydroxybutyryl_CoA <=> 2 H+ + NADH + Acetoacetyl-CoA in the cytosol. 3_Hydroxybutyryl_CoA_reductase (EC 1.1.1.36), encoded by WP_003810233.1.
- H+ + NADPH + Acetoacetyl-CoA => NADP + (R)-3-Hydroxybutanoyl-CoA in the cytosol. (R)-3-Hydroxybutanoyl-CoA:NADP+ oxidoreductase (EC 1.1.1.36), encoded by WP_003810233.1. KEGG R01977; MetaNetX MNXR107256.
- 2 H+ + NADPH + Acetoacetyl-CoA => NADP + 3-Hydroxybutanoyl-CoA in the cytosol. (S)-3-Hydroxybutanoyl-CoA:NADP+ oxidoreductase (EC 1.1.1.36), encoded by WP_003810233.1. KEGG R05576; MetaNetX MNXR109694.
- H+ + NADPH + 3-Oxodecanoyl-CoA <=> NADP + (R)-Hydroxydecanoyl-CoA in the cytosol. (3R)-3-Hydroxyacyl-CoA:NADP+ oxidoreductase (EC 1.1.1.36), encoded by WP_003810233.1.
- H+ + NADPH + 3-Oxododecanoyl-CoA <=> NADP + (R)-3-Hydroxydodecanoyl-CoA in the cytosol. (R)-Hydroxyacyl-CoA:NADP oxidoreductase (EC 1.1.1.36), encoded by WP_003810233.1.
- H+ + NADPH + 3-Oxotetradecanoyl-CoA <=> NADP + (R)-3-hydroxytetradecanoyl-coa in the cytosol. (3R)-3-Hydroxyacyl-CoA:NADP+ oxidoreductase (EC 1.1.1.36), encoded by WP_003810233.1.
- H+ + NADPH + 3-Oxohexanoyl-CoA <=> NADP + (R)-Hydroxyhexanoyl-CoA in the cytosol. (3R)-3-Hydroxyacyl-CoA:NADP+ oxidoreductase (EC 1.1.1.36), encoded by WP_003810233.1.
- H+ + NADPH + 3-Oxooctanoyl-CoA <=> NADP + (R)-Hydroxyoctanoyl-CoA in the cytosol. (3R)-3-Hydroxyacyl-CoA:NADP+ oxidoreductase (EC 1.1.1.36), encoded by WP_003810233.1.

Genes: WP_003810233.1, WP_003808923.1